Oxidative phosphorylation in Saccharomyces cerevisiae S288C
Subsystem of iFF708 (Sophlechim/Modelagem-in-silico-de-plataformas-microbianas-em-escala-gen-mica), a genome-scale metabolic model of Saccharomyces cerevisiae S288C. It holds 19 reactions and 16 genes.

- diphosphate_H4O7P2 -> 2 phosphate_H3O4P in the cytosol. Inorganic pyrophosphatase (EC 3.6.1.1), encoded by IPP1 [YBR011C].
- ubiquinone-9_C54H82O4 [mitochondrion] + formate_CH2O2 [cytosol] -> 2 H(+) [extracellular space] + ubiquinols_C14H20O4 [mitochondrion] + CO2_CO2 [cytosol]. Formate dehydrogenase (EC 1.2.2.1), no gene assigned.
- fumarate_C4H4O4 <-> malate_C4H6O5 in the cytosol. Fumarate hydratase, mitochondrial (EC 4.2.1.2), encoded by FUM1 [YPL262W].
- malate_C4H6O5 + NAD(+)_C21H27N7O14P2 <-> NADH_C21H29N7O14P2 + oxaloacetate_C4H4O5 in the cytosol. Malate dehydrogenase, cytoplasmic (EC 1.1.1.37), encoded by MDH2 [YOL126C].
- ubiquinone-9_C54H82O4 [mitochondrion] + NADH_C21H29N7O14P2 [cytosol] -> NAD(+)_C21H27N7O14P2 [cytosol] + ubiquinols_C14H20O4 [mitochondrion]. External NADH-ubiquinone oxidoreductase 1, mitochondrial (EC 1.6.5.3), encoded by NDE1 [YMR145C].
- malate_C4H6O5 + NAD(+)_C21H27N7O14P2 <-> NADH_C21H29N7O14P2 + oxaloacetate_C4H4O5 in the cytosol. Malate dehydrogenase, peroxisomal (EC 1.1.1.37), encoded by MDH3 [YDL078C].
- ubiquinone-9_C54H82O4 [mitochondrion] + NADH_C21H29N7O14P2 [cytosol] -> NAD(+)_C21H27N7O14P2 [cytosol] + ubiquinols_C14H20O4 [mitochondrion]. External NADH-ubiquinone oxidoreductase 2, mitochondrial (EC 1.6.5.3), encoded by NDE2 [YDL085W].
- diphosphate_H4O7P2 -> 2 phosphate_H3O4P in the mitochondrion. Inorganic pyrophosphatase, mitochondrial (EC 3.6.1.1), encoded by PPA2 [YMR267W].
- phosphate_H3O4P + ADP_C10H15N5O10P2 -> ATP_C10H16N5O13P3 + 3 H(+) in the mitochondrion. ATP synthase subunit alpha, mitochondrial, encoded by ATP1 [YBL099W].
- ubiquinone-9_C54H82O4 + NADH_C21H29N7O14P2 -> ubiquinols_C14H20O4 + NAD(+)_C21H27N7O14P2 in the mitochondrion. NADH-ubiquinone oxidoreductase, mitochondrial (EC 1.6.5.3), encoded by NDI1 [YML120C].
- malate_C4H6O5 + NAD(+)_C21H27N7O14P2 <-> oxaloacetate_C4H4O5 + NADH_C21H29N7O14P2 in the mitochondrion. Malate dehydrogenase, mitochondrial (EC 1.1.1.37), encoded by MDH1 [YKL085W].
- fumarate_C4H4O4 <-> malate_C4H6O5 in the mitochondrion. Fumarate hydratase, mitochondrial (EC 4.2.1.2), encoded by FUM1 [YPL262W].
- FAD_C27H33N9O15P2 + succinate_C4H6O4 <-> FADH2_C27H35N9O15P2 + fumarate_C4H4O4 in the mitochondrion. Succinate dehydrogenase [ubiquinone] cytochrome b subunit, mitochondrial (EC 1.3.5.1), encoded by SDH3 [YKL141W].
- FADH2_C27H35N9O15P2 + ubiquinone-9_C54H82O4 <-> FAD_C27H33N9O15P2 + ubiquinols_C14H20O4 in the mitochondrion. Succinate dehydrogenase [ubiquinone] cytochrome b subunit, mitochondrial (EC 1.3.5.1), encoded by SDH3 [YKL141W].
- FADH2_C27H35N9O15P2 [mitochondrion] + fumarate_C4H4O4 [cytosol] -> FAD_C27H33N9O15P2 [mitochondrion] + succinate_C4H6O4 [cytosol]. Fumarate reductase (EC 1.3.1.6), encoded by FRD1 [YEL047C].
- FADH2_C27H35N9O15P2 + fumarate_C4H4O4 -> FAD_C27H33N9O15P2 + succinate_C4H6O4 in the mitochondrion. Fumarate reductase, encoded by OSM1 [YJR051W].
- 4 ferrocytochrome c_C6H12O6 + oxygen + 6 H(+) -> 4 ferricytochrome c_C24H36N4O6S2 in the mitochondrion. Cytochrome c oxidase subunit 1 (EC 1.9.3.1), encoded by COX1 [Q0045].
- 2 ferricytochrome c_C24H36N4O6S2 + 1.5 H(+) + ubiquinols_C14H20O4 -> ubiquinone-9_C54H82O4 + 2 ferrocytochrome c_C6H12O6 in the mitochondrion. Cytochrome b-c1 complex subunit Rieske, mitochondrial (EC 1.10.2.2), encoded by RIP1 [YEL024W].
- NADPH_C21H30N7O17P3 [cytosol] + 2 ferricytochrome c_C24H36N4O6S2 [mitochondrion] -> NADP(+)_C21H28N7O17P3 [cytosol] + 2 ferrocytochrome c_C6H12O6 [mitochondrion]. NADPH--cytochrome P450 reductase (EC 1.6.2.4), encoded by NCP1 [YHR042W].